One subsystem of Onthocola_B_stercoravium_corn_gapFilled_adapted (ParkinsonLab/Chicken_microbiome), a genome-scale metabolic model of an organism or community that the file does not name: 6 reactions and 1 gene.

1. 4-hydroxybenzaldehyde:NAD+ oxidoreductase, EC 1.2.1.28
   H2O + NAD + p-Hydroxybenzaldehyde <=> 2 H+ + NADH + 4-Hydroxybenzoate  (cytosol)
   Genes: k141_208_279_1709
   KEGG R01293; MetaNetX MNXR105209

2. Benzaldehyde:NAD+ oxidoreductase, EC 1.2.1.29
   H2O + NAD + Benzaldehyde <=> 2 H+ + NADH + Benzoate  (cytosol)
   Genes: k141_208_279_1709
   KEGG R01419, R01486; MetaNetX MNXR96365

3. p-Methylbenzaldehyde:NADP+ oxidoreductase, EC 1.2.1.28
   H2O + NADP + p-Tolualdehyde <=> 2 H+ + NADPH + Toluate  (cytosol)
   KEGG R05289; MetaNetX MNXR109459

4. rxn03934, EC 1.2.1.28
   H2O + NADP + o-Tolualdehyde <=> 2 H+ + NADPH + o-Toluate  (cytosol)
   KEGG R05663; MetaNetX MNXR109745

5. rxn03935, EC 1.2.1.28
   H2O + NADP + m-Tolualdehyde <=> 2 H+ + NADPH + m-toluate  (cytosol)
   KEGG R05664; MetaNetX MNXR109746

6. 3-hydroxybenzaldehyde:NAD+ oxidoreductase, EC 1.2.1.28
   H2O + NAD + 3-Hydroxybenzaldehyde <=> 2 H+ + NADH + 3-Hydroxybenzoate  (cytosol)
   Genes: k141_208_279_1709
   KEGG R07667; MetaNetX MNXR111262

Subsystem: toluene degradation to benzoate